# Cardiolipin Biosynthesis CL(15:0/20:0/i-20:0/i-20:0) (SMP0662701)

Organism: Rattus norvegicus
Category: Metabolite Pathway / Metabolic
Propagated by homology from SMP0222187

## Summary
Cardiolipin (CL) is an important component of the inner mitochondrial membrane where it constitutes about 20% of the total lipid composition. It is essential for the optimal function of numerous enzymes that are involved in mitochondrial energy metabolism (Wikipedia). Cardiolipin biosynthesis occurs mainly in the mitochondria, but there also exists an alternative synthesis route for CDP-diacylglycerol that takes place in the endoplasmic reticulum. This second route may supplement this pathway. All membrane-localized enzymes are coloured dark green in the image. First, dihydroxyacetone phosphate (or glycerone phosphate) from glycolysis is used by the cytosolic enzyme glycerol-3-phosphate dehydrogenase [NAD(+)] to synthesize sn-glycerol 3-phosphate. Second, the mitochondrial outer membrane enzyme glycerol-3-phosphate acyltransferase esterifies an acyl-group to the sn-1 position of sn-glycerol 3-phosphate to form 1-acyl-sn-glycerol 3-phosphate (lysophosphatidic acid or LPA). Third, the enzyme 1-acyl-sn-glycerol-3-phosphate acyltransferase converts LPA into phosphatidic acid (PA or 1,2-diacyl-sn-glycerol 3-phosphate) by esterifying an acyl-group to the sn-2 position of the glycerol backbone. PA is then transferred to the inner mitochondrial membrane to continue cardiolipin synthesis. Fourth, magnesium-dependent phosphatidate cytidylyltransferase catalyzes the conversion of PA into CDP-diacylglycerol. Fifth, CDP-diacylglycerol--glycerol-3-phosphate 3-phosphatidyltransferase synthesizes phosphatidylglycerophosphate (PGP). Sixth, phosphatidylglycerophosphatase and protein-tyrosine phosphatase dephosphorylates PGP to form phosphatidylglycerol (PG). Last, cardiolipin synthase catalyzes the synthesis of cardiolipin by transferring a phosphatidyl group from a second CDP-diacylglycerol to PG. It requires a divalent metal cation cofactor.

## References
PMID 15057822, PMID 22673903, PMID 15489334, PMID 15632090